KBase model GCF_000020365.1: Propanoate metabolism
Organism: Desulforapulum autotrophicum HRM2
5 reactions and 10 genes.
The model file names no subsystems; reactions are grouped by the subsystem or pathway that their identifiers have in BiGG, VMH, KEGG or MetaCyc, so a group may be only a fragment of its pathway.

1. (S)-methylmalonyl-CoA carboxy-lyase (propanoyl-CoA-forming), EC 4.1.1.41, 4.1.1.94, 7.2.4.3
   H+ + D-methylmalonyl-CoA -> CO2 + Propionyl-CoA  (cytosol)
   Genes: HRM2_RS03055

2. propanoyl-CoA:formate C-propanoyltransferase, EC 2.3.1.-, 2.3.1.54
   CoA + 2-Oxobutyrate <-> Formate + Propionyl-CoA  (cytosol)
   Genes: HRM2_RS24395 and HRM2_RS02095

3. Propanoate:CoA ligase (ADP-forming), EC 6.2.1.13
   ATP + CoA + Propionate <-> ADP + Phosphate + Propionyl-CoA  (cytosol)
   Genes: (HRM2_RS14195 and HRM2_RS14200 and HRM2_RS04345 and HRM2_RS23350) or (HRM2_RS10840 and HRM2_RS06610 and HRM2_RS22160)

4. ATP:propanoate adenylyltransferase, EC 6.2.1.1, 6.2.1.17
   PPi + Propionyladenylate -> ATP + Propionate  (cytosol)
   Genes: HRM2_RS14195 and HRM2_RS14200 and HRM2_RS04345 and HRM2_RS23350

5. Propionyladenylate:CoA propionyltransferase, EC 6.2.1.1, 6.2.1.17
   CoA + Propionyladenylate -> AMP + H+ + Propionyl-CoA  (cytosol)
   Genes: HRM2_RS14195 and HRM2_RS14200 and HRM2_RS04345 and HRM2_RS23350

Genes: HRM2_RS03055, HRM2_RS24395, HRM2_RS02095, HRM2_RS14195, HRM2_RS14200, HRM2_RS04345, HRM2_RS23350, HRM2_RS10840, HRM2_RS06610, HRM2_RS22160